Cardiolipin Biosynthesis CL(13:0/i-18:0/a-21:0/a-25:0) (SMP0272885)

Organism: Mus musculus
Category: Metabolite Pathway / Metabolic

Summary
Cardiolipin (CL) is an important component of the inner mitochondrial membrane where it constitutes about 20% of the total lipid composition. It is essential for the optimal function of numerous enzymes that are involved in mitochondrial energy metabolism (Wikipedia). Cardiolipin biosynthesis occurs mainly in the mitochondria, but there also exists an alternative synthesis route for CDP-diacylglycerol that takes place in the endoplasmic reticulum. This second route may supplement this pathway. All membrane-localized enzymes are coloured dark green in the image. First, dihydroxyacetone phosphate (or glycerone phosphate) from glycolysis is used by the cytosolic enzyme glycerol-3-phosphate dehydrogenase [NAD(+)] to synthesize sn-glycerol 3-phosphate. Second, the mitochondrial outer membrane enzyme glycerol-3-phosphate acyltransferase esterifies an acyl-group to the sn-1 position of sn-glycerol 3-phosphate to form 1-acyl-sn-glycerol 3-phosphate (lysophosphatidic acid or LPA). Third, the enzyme 1-acyl-sn-glycerol-3-phosphate acyltransferase converts LPA into phosphatidic acid (PA or 1,2-diacyl-sn-glycerol 3-phosphate) by esterifying an acyl-group to the sn-2 position of the glycerol backbone. PA is then transferred to the inner mitochondrial membrane to continue cardiolipin synthesis. Fourth, magnesium-dependent phosphatidate cytidylyltransferase catalyzes the conversion of PA into CDP-diacylglycerol. Fifth, CDP-diacylglycerol--glycerol-3-phosphate 3-phosphatidyltransferase synthesizes phosphatidylglycerophosphate (PGP). Sixth, phosphatidylglycerophosphatase and protein-tyrosine phosphatase dephosphorylates PGP to form phosphatidylglycerol (PG). Last, cardiolipin synthase catalyzes the synthesis of cardiolipin by transferring a phosphatidyl group from a second CDP-diacylglycerol to PG. It requires a divalent metal cation cofactor.

References
PMID 3027100, PMID 3755721, PMID 3015943, PMID 1721057, PMID 16682971, PMID 16141072